AGORA2 Enterococcus faecalis B4267: Reactions with no subsystem
Organism: Enterococcus faecalis B4267
11 reactions and 10 genes.

- ADP [cytosol] + 4 H+ [extracellular space] + phosphate [cytosol] → ATP [cytosol] + H2O [cytosol] + 3 H+ [cytosol]. ATP synthase (four protons for one ATP) (EC 3.6.3.14), encoded by unknown gene and SQE_RS15650 and SQE_RS15645 and unknown gene and SQE_RS15655 and unknown gene and SQE_RS15640 and SQE_RS15635 and unknown gene.
- 2 H+ [cytosol] + 0.5 O2 [cytosol] + Ubiquinol-8 [cytosol] → H2O [cytosol] + 2 H+ [extracellular space] + Ubiquinone-8 [cytosol]. cytochrome oxidase bd (ubiquinol-8: 2 protons) (EC 1.10.3.14), encoded by 1157404.3.2063.peg or 1157404.3.2064_17.peg.
- Reduced ferredoxin + NADP+ → Oxidized ferredoxin + H+ + NADPH in the cytosol. frdo (EC 1.18.1.2), no gene assigned.
- Hydrogen [cytosol] + 2 H+ [cytosol] + Ubiquinone-8 [cytosol] → 2 H+ [extracellular space] + Ubiquinol-8 [cytosol]. hydrogenase (ubiquinone-8: 2 protons) (EC 1.12.99.6), encoded by unknown genes and SQE_RS13440 and unknown genes.
- H+ + NADH + Ubiquinone-8 → NAD+ + Ubiquinol-8 in the cytosol. NADH dehydrogenase (ubiquinone-8 ) (EC 1.6.5.3), encoded by SQE_RS13410 or SQE_RS20295.
- 2 H+ [cytosol] + Menaquinol 8 [cytosol] + 0.5 O2 [cytosol] → H2O [cytosol] + 2 H+ [extracellular space] + Menaquinone 8 [cytosol]. cytochrome oxidase bd (menaquinol-8: 2 protons) (EC 1.10.3.12), encoded by 1157404.3.2063.peg or 1157404.3.2064_17.peg.
- H+ + Menaquinone 8 + NADH → Menaquinol 8 + NAD+ in the cytosol. NADH dehydrogenase (menaquinone-8 & 0 protons) (EC 1.6.5.3), encoded by SQE_RS13410 or SQE_RS20295.
- H+ + Menaquinol 8 + Trimethylamine N-oxide → H2O + Menaquinone 8 + trimethylamine in the cytosol. Trimethylamine N-oxide reductase (menaquinol 8) (EC 1.6.6.9), no gene assigned.
- 0.0079397 10-Formyltetrahydrofolate + 0.0079397 2-Demethylmenaquinone 8 + 0.0079397 5-Methyltetrahydrofolate + 0.0079397 acyl carrier protein + 0.0018061 Peptidoglycan polymer (n subunits) + 0.0079397 Adenosylcobalamin + 0.0018061 Anteisoheptadecanoyllipoteichoic acid (n=24), linked, unsubstituted + 0.0018061 Anteisoheptadecanoyllipoteichoic acid (n=24), linked, N-acetyl-D-glucosamine + 0.0018061 Anteisoheptadecanoyllipoteichoic acid (n=24), linked, D-alanine substituted + 0.0018061 Anteisoheptadecanoyllipoteichoic acid (n=24), linked, glucose substituted + 0.26756 L-alanine + 0.0079397 S-Adenosyl-L-methionine + 0.1934 L-arginine + 0.14833 L-asparagine + 0.14833 L-aspartate + 41.2914 ATP + 0.0079397 calcium(2+) + 0.0079397 Chloride + 0.0085871 cardiolipin (tetraoctadecanoyl, n-C18:0) + 0.0085871 cardiolipin (14-methyl-hexadecanoyl, anteiso-C17) + 0.0085871 cardiolipin (15-methyl-hexadecanoyl, iso-C17) + 0.0079397 CoA + 0.0079397 Co2+ + 0.026124 CTP + 0.0079397 Cu2+ + 0.056954 L-cysteine + 0.016852 dATP + 0.010025 dCTP + 0.010025 dGTP + DNA replication + 0.016852 dTTP + 0.0079397 FAD + 0.0079397 Fe2+ + 0.0079397 Fe3+ + 0.261 L-glutamine + 0.261 L-glutamate + 0.40933 Glycine + 0.0018061 glycerol teichoic acid (n=45), linked, unsubstituted + 0.0018061 glycerol teichoic acid (n=45), linked, D-ala substituted + 0.0018061 glycerol teichoic acid (n=45), linked, glucose substituted + 0.0079397 Reduced glutathione + 0.042403 GTP + 41.257 H+ + 0.081948 L-histidine + 0.0018061 Isoheptadecanoyllipoteichoic acid (n=24), linked, unsubstituted + 0.0018061 Isoheptadecanoyllipoteichoic acid (n=24), linked, N-acetyl-D-glucosamine + 0.0018061 Isoheptadecanoyllipoteichoic acid (n=24), linked, D-alanine substituted + 0.0018061 Isoheptadecanoyllipoteichoic acid (n=24), linked, glucose substituted + 0.27043 L-isoleucine + 0.0079397 potassium + 0.34746 L-leucine + 0.3237 L-lysine + 0.1135 L-methionine + 0.0079397 magnesium + 0.0079397 Mn2+ + 0.0079397 Menaquinone 8 + 0.0079397 NAD+ + 0.0079397 NADP+ + 0.0085871 phosphatidylethanolamine (dioctadecanoyl, n-C18:0) + 0.0085871 Phosphatidylethanolamine (14-methyl-hexadecanoyl, anteiso-C17) + 0.0085871 Phosphatidylethanolamine (15-methyl-hexadecanoyl, iso-C17) + 0.0085871 Phosphatidylglycerol (dioctadecanoyl, n-C18:0) + 0.0085871 Phosphatidylglycerol (14-methyl-hexadecanoyl, anteiso-C17) + 0.0085871 Phosphatidylglycerol (15-methyl-hexadecanoyl, iso-C17) + 0.17619 L-phenylalanine + 0.0079397 Protoheme + 0.16103 L-proline + Protein biosynthesis + 0.0079397 Putrescine + 0.0079397 Pyridoxal 5-phosphate + 0.0079397 Ubiquinone-8 + 0.0079397 Riboflavin + RNA transcription + 0.21675 L-serine + 0.0079397 Siroheme + 0.0079397 sulfate + 0.0079397 Spermidine + 0.0018061 Stearoyllipoteichoic acid (n=24), linked, unsubstituted + 0.0018061 Stearoyllipoteichoic acid (n=24), linked, N-acetyl-D-glucosamine + 0.0018061 Stearoyllipoteichoic acid (n=24), linked, D-alanine substituted + 0.0018061 Stearoyllipoteichoic acid (n=24), linked, glucose substituted + 0.0018061 minor teichoic acid (acetylgalactosamine glucose phosphate, n=30) + 0.0079397 5,6,7,8-Tetrahydrofolate + 0.0079397 Thiamine diphosphate + 0.18684 L-threonine + 0.054496 L-tryptophan + 0.11104 L-tyrosine + 0.0018061 Undecaprenyl diphosphate + 0.028225 UTP + 0.30772 L-valine + 0.0079397 Zinc → 0.0072242 Peptidoglycan polymer (n-1 subunits) + 41.257 ADP + 0.0079397 apoprotein + Produced biomass + 0.0079397 Cobinamide + 0.0079397 5,6-Dimethylbenzimidazole + 45.354 H2O + 41.2491 phosphate + 0.1849 Diphosphate in the cytosol. bio1, no gene assigned.
- 2-Demethylmenaquinone 8 + H+ + NADH → 2-Demethylmenaquinol 8 + NAD+ in the cytosol. NADH dehydrogenase (demethylmenaquinone-8 & 0 protons) (EC 1.6.5.3), encoded by SQE_RS20295 or SQE_RS13410.
- 2-Demethylmenaquinol 8 + H+ + Trimethylamine N-oxide → 2-Demethylmenaquinone 8 + H2O + trimethylamine in the cytosol. Trimethylamine N-oxide reductase (demethylmenaquinol 8) (EC 1.6.6.9), no gene assigned.